O-Antigen Building Blocks Biosynthesis (SMP0501763)

Organism: Escherichia coli UMN026
Category: Metabolite Pathway / Metabolic
Propagated by homology from SMP0002101

Summary:
Lipopolysaccharide (LPS) is a major component of outer membrane which is consisted of lipid A-core (oligosaccharide) on both inner and outer region and O-antigen (known as distal repeating unit with four sugars: N-acetylglucosamine, glucose, rhamnose and galactose). O-antigen is part of three domains of LPS, which is attached to lipid A-core; however, O-antigen and lipid A-core are synthesized separately. In this pathway, synthesis of three of O-antigen sugars is demonstrated. UDP-α-D-galactose is converted to UDP-D-Galacto-1,4-furanose by facilitation of UDP-galactopyranose mutase. dTTP glucose-1-phosphate is derivatized to dTDP-rhamnose. Fructose-6-phosphate gains an amino group, incorporates an acetate moiety and then acquires a nucleoside diphosphate resulting in UDP-N-acetyl-D-glucosamine.

References:
PMID 8576037, PMID 11448178, PMID 11573090, PMID 7517391, PMID 9097040, PMID 9278503, PMID 7559340, PMID 7517390, PMID 6395859, PMID 18334534, PMID 7686882, PMID 8244950, PMID 16738553, PMID 8407787, PMID 8083170